One subsystem of Shewanella_sediminis_HAW-EB3_SEED_model (yw595/SEED), a genome-scale metabolic model of Shewanella sediminis: 4 reactions and 4 genes.

reaction | equation | compartment | EC | gene rule | PMID
6-Carboxyhexanoyl-CoA:L-alanine C-carboxyhexanoyltransferase | L-Alanine + H+ + Pimeloyl-CoA -> CoA + CO2 + 8-Amino-7-oxononanoate | cytosol | 2.3.1.47 | peg.2451 | -
S-Adenosyl-L-methionine:8-amino-7-oxononanoate aminotransferase | S-Adenosyl-L-methionine + 8-Amino-7-oxononanoate <-> 7-8-Diaminononanoate + S-Adenosyl-4-methylthio-2-oxobutanoate | cytosol | 2.6.1.62 | peg.2453 | -
7,8-Diaminononanoate:carbon-dioxide cyclo-ligase | ATP + CO2 + 7-8-Diaminononanoate -> ADP + Phosphate + 3 H+ + Dethiobiotin | cytosol | 6.3.3.3 | peg.2448 | -
Biotin:CoA ligase (AMP-forming) | PPi + Biotinyl-5-AMP -> ATP + H+ + BIOT | cytosol | 6.2.1.11 | peg.3880 | -

Genes: peg.2451, peg.3880, peg.2448, peg.2453

Subsystem: Biotin biosynthesis